One subsystem of The Consensus Genome-Scale Metabolic Model of Yeast (hongzhonglu/digital_cell_course), a genome-scale metabolic model of Saccharomyces cerevisiae S288C: 13 reactions and 9 genes.

reaction | equation | compartment | EC | gene rule | PMID
hydroxymethylglutaryl CoA synthase | acetoacetyl-CoA + acetyl-CoA + H2O => 3-hydroxy-3-methylglutaryl-CoA + CoA + H+ | cytoplasm | 2.3.3.10 | ERG13 | -
hydroxymethylglutaryl CoA reductase | 3-hydroxy-3-methylglutaryl-CoA + 2 H+ + 2 NADPH => (R)-mevalonate + CoA + 2 NADP(+) | cytoplasm | 1.1.1.34 | HMG2 or HMG1 | -
mevalonate kinase (atp) | (R)-mevalonate + ATP => (R)-5-phosphomevalonic acid + ADP + H+ | cytoplasm | 2.7.1.36 | ERG12 | -
phosphomevalonate kinase | (R)-5-phosphomevalonic acid + ATP => (R)-5-diphosphomevalonic acid + ADP | cytoplasm | 2.7.4.2 | ERG8 | -
mevalonate pyrophoshate decarboxylase | (R)-5-diphosphomevalonic acid + ATP => ADP + CO2 + isopentenyl diphosphate + phosphate | cytoplasm | 4.1.1.33 | MVD1 | -
dimethylallyltranstransferase | isopentenyl diphosphate + prenyl diphosphate(3-) => diphosphate + geranyl diphosphate | cytoplasm | 2.5.1.1, 2.5.1.10 | ERG20 | -
geranyltranstransferase | geranyl diphosphate + isopentenyl diphosphate => farnesyl diphosphate + diphosphate | cytoplasm | 2.5.1.1, 2.5.1.10 | ERG20 | -
isopentenyl-diphosphate D-isomerase | isopentenyl diphosphate <=> prenyl diphosphate(3-) | cytoplasm | 5.3.3.2 | IDI1 | -
mevalonate kinase (ctp) | (R)-mevalonate + CTP => (R)-5-phosphomevalonic acid + CDP + H+ | cytoplasm | 2.7.1.36 | ERG12 | -
mevalonate kinase (gtp) | (R)-mevalonate + GTP => (R)-5-phosphomevalonic acid + GDP + H+ | cytoplasm | 2.7.1.36 | ERG12 | -
mevalonate kinase (UTP) | (R)-mevalonate + UTP => (R)-5-phosphomevalonic acid + H+ + UDP | cytoplasm | 2.7.1.36 | ERG12 | -
hydroxymethylglutaryl CoA synthase | acetoacetyl-CoA + acetyl-CoA + H2O => 3-hydroxy-3-methylglutaryl-CoA + CoA + H+ | mitochondrion | 2.3.3.10 | ERG13 | -
trans-pentaprenyltranstransferase | isopentenyl diphosphate + pentaprenyl diphosphate => diphosphate + hexaprenyl diphosphate | mitochondrion | 2.5.1.- | COQ1 | 2198286

Subsystem: Terpenoid backbone biosynthesis